One subsystem of AGORA2 Escherichia coli KTE18, a genome-scale metabolic model of Escherichia coli KTE18, version 2.01: 4 reactions and 9 genes.

1. geranyl-diphosphate diphosphate-lyase [(3R)-linalool-forming]
   Geranyl diphosphate + H2O ⇌ (3R)-Linalool + Diphosphate  (cytosol)
   Genes: WP_001295939.1 or WE3_RS15510

2. geranial:NAD+ oxidoreductase
   H2O + NAD+ + trans-Citral ⇌ Geranic acid + 2 H+ + NADH  (cytosol)
   Genes: WP_001289165.1 or WP_000799949.1 or WE3_RS03445

3. 3-hydroxy-5-methylhex-4-enoyl-CoA:NAD+ oxidoreductase
   3-Hydroxy-5-methylhex-4-enoyl-CoA + NAD+ ⇌ 5-Methyl-3-oxo-4-hexenoyl-CoA + H+ + NADH  (cytosol)
   Genes: WE3_RS08970 or WE3_RS01115

4. 3-hydroxy-3-(4-methylpent-3-en-1-yl)glutaryl-CoA acetate-lyase
   3-Hydroxy-3-(4-methylpent-3-en-1-yl)glutaryl-CoA ⇌ 7-Methyl-3-oxo-6-octenoyl-CoA + Acetate  (cytosol)
   Genes: WE3_RS04455 or WP_000224714.1

Genes: WP_001295939.1, WE3_RS15510, WP_001289165.1, WP_000799949.1, WE3_RS03445, WE3_RS08970, WE3_RS01115, WE3_RS04455, WP_000224714.1

Subsystem: Geraniol degradation